Fructose and mannose metabolism in Streptococcus pneumoniae SP3 BS71
Subsystem of AGORA2 Streptococcus pneumoniae SP3 BS71, a genome-scale metabolic model of Streptococcus pneumoniae SP3 BS71, version 2.01. It holds 9 reactions and 7 genes.

1. D-Fructose 1-Phosphate D-Glyceraldehyde-3-Phosphate-Lyase, EC 4.1.2.13
   D-Fructose 1-phosphate <=> Dihydroxyacetone phosphate + D-Glyceraldehyde  (cytosol)
   Genes: CGSSP3BS71_RS14850
   Rhea 30854; KEGG R02568; MetaNetX MNXR99460

2. L-fucose isomerase, EC 5.3.1.25
   L-fucose <=> L-fuculose  (cytosol)
   Genes: CGSSP3BS71_RS16905
   MetaNetX MNXR2192

3. L-fuculokinase, EC 2.7.1.51
   ATP + L-fuculose => ADP + L-Fuculose 1-phosphate + proton  (cytosol)
   Genes: CGSSP3BS71_RS16950
   MetaNetX MNXR2193

4. Mannose-1-Phosphate Guanylyltransferase (GDP), EC 2.7.7.22
   GDP + proton + D-Mannose 1-phosphate => GDP-alpha-D-mannose(2-) + hydrogenphosphate  (cytosol)
   Rhea 12908; KEGG R00883; MetaNetX MNXR101376

5. Alpha-galactosidase (EC 3.2.1.22)
   Water + mannotriose (beta-1,4) <=> D-Galactose + Melibiose  (cytosol)
   Genes: CGSSP3BS71_RS16390 or CGSSP3BS71_RS16920
   MetaNetX MNXR79744

6. mannose isomerase
   D-Mannose <=> D-Fructose  (cytosol)

7. Hexokinase (D-Fructose:ATP), EC 2.7.1.1, 2.7.1.4
   ATP + D-Fructose => ADP + D-Fructose 6-phosphate + proton  (cytosol)
   Genes: CGSSP3BS71_RS15550
   KEGG R00867; MetaNetX MNXR100614

8. Mannose-6-Phosphate Isomerase, EC 5.3.1.8
   D-Mannose 6-phosphate <=> D-Fructose 6-phosphate  (cytosol)
   Genes: CGSSP3BS71_RS20485
   KEGG R01819; MetaNetX MNXR101382

9. Phosphomannomutase, irreversible
   D-Mannose 1-phosphate => D-Mannose 6-phosphate  (cytosol)

Genes: CGSSP3BS71_RS14850, CGSSP3BS71_RS16905, CGSSP3BS71_RS16950, CGSSP3BS71_RS15550, CGSSP3BS71_RS20485, CGSSP3BS71_RS16390, CGSSP3BS71_RS16920